One subsystem of Phycisphaera-mikurensis (paromita98/RECONSTRUCTION-OF-GENOME-SCALE-METABOLIC-MODEL), a genome-scale metabolic model of Phycisphaera mikurensis: 31 reactions and 1 gene.

1. Adenosine 5'-monophosphate phosphohydrolase, EC 3.1.3.5
   H2O + AMP -> Phosphate + Adenosine  (cytosol)

2. Adenosine ribohydrolase, EC 3.2.2.1
   H2O + Adenosine -> Adenine + D-Ribose  (cytosol)

3. Xanthosine ribohydrolase, EC 3.2.2.1
   H2O + Xanthosine <-> D-Ribose + XAN  (cytosol)

4. N-D-ribosylpurine ribohydrolase, EC 3.2.2.1
   H2O + Nebularine <-> D-Ribose + Purine  (cytosol)

5. N-D-ribosylpurine ribohydrolase, EC 3.2.2.1
   H2O + Nebularine <-> Purine + beta-D-Ribofuranose  (cytosol)

6. Adenosine ribohydrolase, EC 3.2.2.1
   H2O + Adenosine <-> Adenine + beta-D-Ribofuranose  (cytosol)

7. Guanosine ribohydrolase, EC 3.2.2.1
   H2O + Guanosine <-> Guanine + beta-D-Ribofuranose  (cytosol)

8. Inosine ribohydrolase, EC 3.2.2.1
   H2O + Inosine <-> HYXN + beta-D-Ribofuranose  (cytosol)

9. hypoxanthine:NAD+ oxidoreductase, EC 1.17.1.4, 1.1.1.204
   H2O + NAD + HYXN <-> H+ + NADH + XAN  (cytosol)

10. xanthine:NAD+ oxidoreductase, EC 1.17.1.4, 1.1.1.204
   H2O + NAD + XAN <-> H+ + NADH + Urate  (cytosol)

11. Xanthosine ribohydrolase, EC 3.2.2.1
   H2O + Xanthosine <-> XAN + beta-D-Ribofuranose  (cytosol)

12. Cytidine-5'-monophosphate phosphohydrolase, EC 3.1.3.5
   H2O + CMP -> Phosphate + Cytidine  (cytosol)

13. Uridine 5'-monophosphate phosphohydrolase, EC 3.1.3.5
   H2O + UMP -> Phosphate + Uridine  (cytosol)

14. Inosine 5'-monophosphate phosphohydrolase, EC 3.1.3.5
   H2O + IMP -> Phosphate + Inosine  (cytosol)

15. Inosine ribohydrolase, EC 3.2.2.1
   H2O + Inosine -> D-Ribose + HYXN  (cytosol)

16. IMP:NAD+ oxidoreductase, EC 1.1.1.205, 1.2.1.14
   H2O + NAD + IMP <-> H+ + NADH + XMP  (cytosol)
   Genes: NC_017080_1_1483324_1484787

17. Xanthosine 5'-phosphate phosphohydrolase, EC 3.1.3.5
   H2O + XMP -> Phosphate + Xanthosine  (cytosol)

18. Guanosine 5'-monophosphate phosphohydrolase, EC 3.1.3.5
   H2O + GMP -> Phosphate + Guanosine  (cytosol)

19. Guanosine ribohydrolase, EC 3.2.2.1
   H2O + Guanosine -> D-Ribose + Guanine  (cytosol)

20. Thymidylate 5'-phosphohydrolase, EC 3.1.3.5
   H2O + dTMP -> Phosphate + Thymidine  (cytosol)

21. 2'-Deoxycytidine 5'-monophosphate phosphohydrolase, EC 3.1.3.5
   H2O + dCMP -> Phosphate + Deoxycytidine  (cytosol)

22. 2'-Deoxyguanosine 5'-monophosphate phosphohydrolase, EC 3.1.3.5
   H2O + dGMP -> Phosphate + Deoxyguanosine  (cytosol)

23. 2'-Deoxyadenosine 5'-monophosphate phosphohydrolase, EC 3.1.3.5
   H2O + dAMP -> Phosphate + Deoxyadenosine  (cytosol)

24. 2'-Deoxyuridine 5'-monophosphate phosphohydrolase, EC 3.1.3.5
   H2O + dUMP -> Phosphate + Deoxyuridine  (cytosol)

25. Nicotinamide ribonucleotide phosphohydrolase, EC 3.1.3.5
   H2O + Nicotinamide ribonucleotide -> Phosphate + N-Ribosylnicotinamide  (cytosol)

26. N-Ribosylnicotinamide ribohydrolase, EC 3.2.2.1
   H2O + N-Ribosylnicotinamide -> H+ + D-Ribose + Nicotinamide  (cytosol)

27. N-ribosylnicotinamide ribohydrolase, EC 3.2.2.1
   H2O + N-Ribosylnicotinamide -> H+ + Nicotinamide + beta-D-Ribofuranose  (cytosol)

28. Nicotinate D-ribonucleotide phosphohydrolase, EC 3.1.3.5
   H2O + Nicotinate ribonucleotide -> Phosphate + Nicotinate D-ribonucleoside  (cytosol)

29. 5'-ribonucleotide phosphohydrolase, EC 3.1.3.5
   H2O + 5'-Ribonucleotide -> H+ + Phosphate + Ribonucleoside  (cytosol)

30. 5'-nucleotidase (dIMP), EC 3.1.3.5
   H2O + dIMP -> Phosphate + Deoxyinosine  (cytosol)

31. 6-thioinosine 5'-monophosphate:NAD+ oxidoreductase, EC 1.1.1.205, 1.2.1.14
   H2O + NAD + 6-Thioinosine 5'-monophosphate <-> H+ + NADH + 6-Thioxanthine 5'-monophosphate  (cytosol)
   Genes: NC_017080_1_1483324_1484787

Subsystem: adenosine nucleotides degradation I